Zeatin biosynthesis in Methylobacterium radiotolerans (strain ATCC 27329 / DSM 1819 / JCM 2831)
Subsystem of Path2Models BMID000000140767, a genome-scale metabolic model of Methylobacterium radiotolerans (strain ATCC 27329 / DSM 1819 / JCM 2831). It holds 1 reaction and 1 gene.
The model assigns no subsystems; reactions are grouped by the KEGG pathway of their KEGG reaction, so a group may be only a fragment of its pathway. Arrows are two-way because the pipeline did not curate directions.

reaction | equation | compartment | EC | gene rule | PMID
delta2-isopentenyl-diphosphate:tRNA isopentenyltransferase | Dimethylallyl diphosphate + polynucleotide <=> diphosphate(3-) + tRNA containing 6-isopentenyladenosine | intracellular | 2.5.1.75, 2.5.1.8 | miaA | -